One subsystem of YL27 (AGStecher/OMM12-Resource), a genome-scale metabolic model of an organism or community that the file does not name: 3 reactions and 1 gene.

reaction | equation | compartment | EC | gene rule | PMID
L-Glutamate:ammonia ligase (ADP-forming) | ATP + L-Glutamate + NH3 → H+ + ADP + Phosphate + L-Glutamine | cytosol | 6.3.1.2 | QQR09066_1 | -
glutamine synthetase, putative | ATP + NH3 + Undecaprenyl-diphospho-N-acetylmuramoyl-(N-acetylglucosamine)-L-alanyl-D-glutamyl-L-lysyl-D-alanyl-D-alanine → H+ + ADP + Phosphate + Undecaprenyl-diphospho-N-acetylmuramoyl-(N-acetylglucosamine)-L-alanyl-D-glutaminyl-L-lysyl-D-alanyl-D-alanine | cytosol | 6.3.1.2 | QQR09066_1 | -
glutamine synthetase, putative | ATP + NH3 + Undecaprenyl-diphospho-N-acetylmuramoyl--N-acetylglucosamine-L-ala-D-glu-meso-2-6-diaminopimeloyl-D-ala-D-ala → H+ + ADP + Phosphate + Undecaprenyl-diphospho-N-acetylmuramoyl-(N-acetylglucosamine)-L-alanyl-D-glutaminyl-meso-2,6-diaminopimeloyl-D-alanyl-D-alanine | cytosol | 6.3.1.2 | QQR09066_1 | -

Subsystem: ammonia assimilation cycle III